One subsystem of EMBL GEMs Caecibacter massiliensis Marseille P2974, a genome-scale metabolic model of Caecibacter massiliensis Marseille P2974: 3 reactions and 4 genes.
The model file names no subsystems; reactions are grouped by the subsystem or pathway that their identifiers have in BiGG, VMH, KEGG or MetaCyc, so a group may be only a fragment of its pathway.

1. Nicotinate-mononucleotide adenylyltransferase, EC 6.3.5.1
   ATP + Deamino-NAD+ + L-Glutamine + H2O => AMP + L-Glutamate + H+ + NAD+ + Diphosphate  (cytosol)
   Genes: WP_075582209.1

2. Nicotinamide ribonucleotide phosphohydrolase, EC 3.1.3.5
   H2O + NMN => Phosphate + N Ribosylnicotinamide C11H15N2O5  (cytosol)
   Genes: WP_059076701.1 or WP_075581958.1

3. Purine nucleoside phosphorylase, EC 2.4.2.1
   Phosphate + N Ribosylnicotinamide C11H15N2O5 <=> H+ + Nicotinamide + Alpha-D-Ribose 1-phosphate  (cytosol)
   Genes: WP_075581706.1

Genes: WP_075582209.1, WP_059076701.1, WP_075581958.1, WP_075581706.1

Subsystem: NAD Metabolism